Histidine metabolism in Megasphaera sp. BL7
Subsystem of 1285585.0 (lanl/friendlyNets), a genome-scale metabolic model of Megasphaera sp. BL7. It holds 11 reactions and 10 genes.
The model file names no subsystems; reactions are grouped by the subsystem or pathway that their identifiers have in BiGG, VMH, KEGG or MetaCyc, so a group may be only a fragment of its pathway.

reaction | equation | compartment | EC | gene rule | PMID
rxn02320_c0: 5-Amino-2-oxopentanoate:2-oxoglutarate aminotransferase | 2-Oxoglutarate + L-histidinol-phosphate <=> imidazole acetol-phosphate + L-Glutamate | cytosol | 2.6.1.9 | EPP15455.1 | -
rxn00789_c0: 1-(5-phospho-D-ribosyl)-ATP:diphosphate phospho-alpha-D-ribosyl-transferase | ATP + PRPP => Phosphoribosyl-ATP + PPi + H+ | cytosol | 2.4.2.17 | EPP15458.1 or EPP15457.1 | -
rxn02834_c0: Phosphoribosyl-ATP pyrophosphohydrolase | H2O + Phosphoribosyl-ATP => PPi + 2 H+ + Phosphoribosyl-AMP | cytosol | 3.6.1.31 | EPP15450.1 | -
rxn02835_c0: 1-(5-phospho-D-ribosyl)-AMP 1,6-hydrolase | Phosphoribosyl-AMP + H2O <=> phosphoribosylformiminoaicar-phosphate | cytosol | 3.5.4.19 | EPP15450.1 | -
rxn03175_c0: N-(5'-Phospho-D-ribosylformimino)-5-amino-1- (5''-phospho-D-ribosyl)-4-imidazolecarboxamide ketol-isomerase | H+ + phosphoribosylformiminoaicar-phosphate <=> phosphoribulosylformimino-AICAR-phosphate | cytosol | 5.3.1.16 | EPP15452.1 | -
rxn03135_c0: Imidazole-glycerol-3-phosphate synthase | L-Glutamine + phosphoribulosylformimino-AICAR-phosphate => D-erythro-imidazol-glycerol-phosphate + AICAR + L-Glutamate + 2 H+ | cytosol | 2.4.2.-, 4.1.3.-, 4.3.2.10 | EPP15451.1 or EPP15453.1 | -
rxn02473_c0: D-erythro-1-(Imidazol-4-yl)glycerol 3-phosphate hydro-lyase | D-erythro-imidazol-glycerol-phosphate => H2O + imidazole acetol-phosphate | cytosol | 4.2.1.19 | EPP15454.1 | -
rxn02853_c0: Imidazole acetaldehyde:NAD+ oxidoreductase | Imidazole acetaldehyde + H2O + NAD => 4-Imidazoleacetate + NADH + 2 H+ | cytosol | 1.2.1.3 | EPP17036.1 | -
rxn02160_c0: L-Histidinol-phosphate phosphohydrolase | H2O + L-histidinol-phosphate => Phosphate + L-Histidinol | cytosol | 3.1.3.15 | - | -
rxn02159_c0: L-Histidinol:NAD+ oxidoreductase | L-Histidinol + NAD <=> L-Histidinal + NADH + H+ | cytosol | 1.1.1.23 | EPP15456.1 | -
rxn00863_c0: L-Histidinal:NAD+ oxidoreductase | H2O + NAD + L-Histidinal => L-Histidine + NADH + 2 H+ | cytosol | 1.1.1.23 | EPP15456.1 | -

Genes: EPP15455.1, EPP15458.1, EPP15457.1, EPP15456.1, EPP15450.1, EPP15452.1, EPP15451.1, EPP15453.1, EPP17036.1, EPP15454.1